Path2Models BMID000000140816: Limonene and pinene degradation
Organism: Bifidobacterium longum subsp. longum (strain ATCC 15707 / DSM 20219 / JCM 1217 / NCTC 11818 / E194b)
1 reaction and 1 gene.
The model assigns no subsystems; reactions are grouped by the KEGG pathway of their KEGG reaction, so a group may be only a fragment of its pathway. Arrows are two-way because the pipeline did not curate directions.

reaction | equation | compartment | EC | gene rule | PMID
MNXR4546_i: Aldehyde:NAD+ oxidoreductase | H2O + perillyl aldehyde + NAD(+) <=> 2 H(+) + NADH(2-) + perillate | intracellular | 1.2.1.3 | BLLJ_RS02495 [BLLJ_0488] | -